One subsystem of Salmonella typhimurium LT2 (ModelSEED/ProjectNotebooks), a genome-scale metabolic model of Salmonella enterica subsp. enterica serovar Typhimurium str. LT2: 32 reactions and 10 genes.
The model file names no subsystems; reactions are grouped by the subsystem or pathway that their identifiers have in BiGG, VMH, KEGG or MetaCyc, so a group may be only a fragment of its pathway.

1. Palmitate:CoA ligase (AMP-forming), EC 6.2.1.3
   CoA + ATP + Palmitate + H+ -> AMP + Palmitoyl-CoA + PPi  (cytosol)
   Genes: peg_1759 or peg_1307

2. hexadecanoyl-ACP:[acyl-carrier-protein] transferase
   CoA + hexadecanoyl-acp <-> ACP + Palmitoyl-CoA  (cytosol)
   Genes: peg_1155

3. malonyl-ACP:[acyl-carrier-protein] transferase, EC 2.3.1.39, 2.3.1.85, 2.3.1.86
   ACP + Malonyl-CoA <-> CoA + Malonyl-acyl-carrierprotein-  (cytosol)
   Genes: peg_1155

4. hexanoyl-[acyl-carrier protein]:malonyl-[acyl-carrier-protein], EC 2.3.1.179, 2.3.1.180, 2.3.1.41
   Hexanoyl-ACP + Malonyl-acyl-carrierprotein- + H+ -> ACP + 3-oxooctanoyl-acp + CO2  (cytosol)
   Genes: peg_1154 or peg_1158 or peg_2301

5. (3R)-3-Hydroxyoctanoyl-[acyl-carrier-protein]:NADP+ oxidoreductase, EC 1.1.1.100, 2.3.1.85, 2.3.1.86
   NADP + (R)-3-Hydroxyoctanoyl-[acyl-carrier protein] <-> NADPH + 3-oxooctanoyl-acp + H+  (cytosol)
   Genes: peg_1156

6. acetyl-CoA:[acyl-carrier-protein] S-acetyltransferase, EC 2.3.1.179, 2.3.1.180, 2.3.1.38
   ACP + Acetyl-CoA <-> Acetyl-ACP + CoA  (cytosol)
   Genes: peg_1154 and peg_1158

7. Acyl-[acyl-carrier-protein]:malonyl-[acyl-carrier-protein], EC 2.3.1.179, 2.3.1.180, 2.3.1.41
   Acetyl-ACP + Malonyl-acyl-carrierprotein- + H+ -> ACP + Acetoacetyl-ACP + CO2  (cytosol)
   Genes: peg_1154 or peg_1158 or peg_2301

8. (3R)-3-Hydroxybutanoyl-[acyl-carrier protein]:NADP+ oxidoreductase, EC 1.1.1.100, 2.3.1.85, 2.3.1.86
   (R)-3-Hydroxybutanoyl-[acyl-carrier protein] + NADP <-> NADPH + Acetoacetyl-ACP + H+  (cytosol)
   Genes: peg_1156

9. Octanoyl-[acyl-carrier protein]:malonyl-[acyl-carrier-protein], EC 2.3.1.179, 2.3.1.180, 2.3.1.41
   Octanoyl-ACP + Malonyl-acyl-carrierprotein- + H+ -> ACP + 3-oxodecanoyl-acp + CO2  (cytosol)
   Genes: peg_1154 or peg_1158 or peg_2301

10. (3R)-3-Hydroxydecanoyl-[acyl-carrier-protein]:NADP+ oxidoreductase, EC 1.1.1.100, 2.3.1.85, 2.3.1.86
   (R)-3-Hydroxydecanoyl-[acyl-carrier protein] + NADP <-> NADPH + 3-oxodecanoyl-acp + H+  (cytosol)
   Genes: peg_1156

11. Tetradecanoyl-[acyl-carrier protein]:malonyl-[acyl-carrier-protein], EC 2.3.1.179, 2.3.1.180, 2.3.1.41
   Myristoyl-ACP + Malonyl-acyl-carrierprotein- + H+ -> ACP + 3-oxohexadecanoyl-acp + CO2  (cytosol)
   Genes: peg_1154 or peg_1158 or peg_2301

12. (3R)-3-Hydroxypalmitoyl-[acyl-carrier-protein]:NADP+ oxidoreductase, EC 1.1.1.100, 2.3.1.85, 2.3.1.86
   NADP + R-3-hydroxypalmitoyl-acyl-carrierprotein- <-> NADPH + 3-oxohexadecanoyl-acp + H+  (cytosol)
   Genes: peg_1156

13. dodecanoyl-[acyl-carrier-protein]:malonyl-[acyl-carrier-protein], EC 2.3.1.179, 2.3.1.180, 2.3.1.41
   Dodecanoyl-ACP + Malonyl-acyl-carrierprotein- + H+ -> ACP + CO2 + 3-oxotetradecanoyl-acp  (cytosol)
   Genes: peg_1154 or peg_1158 or peg_2301

14. (3R)-3-Hydroxytetradecanoyl-[acyl-carrier-protein]:NADP+, EC 1.1.1.100, 2.3.1.85, 2.3.1.86
   HMA + NADP <-> NADPH + 3-oxotetradecanoyl-acp + H+  (cytosol)
   Genes: peg_1156

15. butyryl-[acyl-carrier protein]:malonyl-[acyl-carrier-protein], EC 2.3.1.179, 2.3.1.180, 2.3.1.41
   Butyryl-ACP + Malonyl-acyl-carrierprotein- + H+ -> ACP + 3-Oxohexanoyl-[acp] + CO2  (cytosol)
   Genes: peg_1154 or peg_1158 or peg_2301

16. (3R)-3-Hydroxyhexanoyl-[acyl-carrier-protein]:NADP+ oxidoreductase, EC 1.1.1.100, 2.3.1.85, 2.3.1.86
   D-3-Hydroxyhexanoyl-[acp] + NADP <-> NADPH + 3-Oxohexanoyl-[acp] + H+  (cytosol)
   Genes: peg_1156

17. Decanoyl-[acyl-carrier protein]:malonyl-[acyl-carrier-protein], EC 2.3.1.179, 2.3.1.180, 2.3.1.41
   Decanoyl-ACP + Malonyl-acyl-carrierprotein- + H+ -> 3-oxododecanoyl-acp + ACP + CO2  (cytosol)
   Genes: peg_1154 or peg_1158 or peg_2301

18. (3R)-3-Hydroxydodecanoyl-[acyl-carrier-protein]:NADP+ oxidoreductase, EC 1.1.1.100, 2.3.1.85, 2.3.1.86
   D-3-Hydroxydodecanoyl-[acp] + NADP <-> 3-oxododecanoyl-acp + NADPH + H+  (cytosol)
   Genes: peg_1156

19. (3R)-3-Hydroxybutanoyl-[acyl-carrier-protein] hydro-lyase, EC 4.2.1.58
   (R)-3-Hydroxybutanoyl-[acyl-carrier protein] <-> H2O + But-2-enoyl-[acyl-carrier protein]  (cytosol)
   Genes: peg_1034 or peg_225

20. Butyryl-[acyl-carrier protein]:malonyl-CoA, EC 1.3.1.9, 2.3.1.86
   NADH + But-2-enoyl-[acyl-carrier protein] + H+ -> NAD + Butyryl-ACP  (cytosol)
   Genes: peg_1646

21. (3R)-3-Hydroxybutanoyl-[acyl-carrier-protein] hydro-lyase, EC 2.3.1.85, 2.3.1.86, 4.2.1.58
   D-3-Hydroxydodecanoyl-[acp] <-> H2O + (2E)-Dodecenoyl-[acp]  (cytosol)
   Genes: peg_1034 or peg_225

22. Dodecanoyl-[acyl-carrier protein]:malonyl-CoA, EC 1.3.1.9, 2.3.1.86
   NADH + (2E)-Dodecenoyl-[acp] + H+ -> Dodecanoyl-ACP + NAD  (cytosol)
   Genes: peg_1646

23. (3R)-3-Hydroxypalmitoyl-[acyl-carrier-protein] hydro-lyase, EC 2.3.1.85, 2.3.1.86, 4.2.1.61
   R-3-hydroxypalmitoyl-acyl-carrierprotein- <-> H2O + (2E)-Hexadecenoyl-[acp]  (cytosol)
   Genes: peg_1034 or peg_225

24. Hexadecanoyl-[acyl-carrier protein]:malonyl-CoA, EC 1.3.1.9, 2.3.1.86
   NADH + (2E)-Hexadecenoyl-[acp] + H+ -> hexadecanoyl-acp + NAD  (cytosol)
   Genes: peg_1646

25. (3R)-3-Hydroxybutanoyl-[acyl-carrier-protein] hydro-lyase, EC 2.3.1.85, 2.3.1.86, 4.2.1.58
   (R)-3-Hydroxydecanoyl-[acyl-carrier protein] <-> H2O + (2E)-Decenoyl-[acp]  (cytosol)
   Genes: peg_1034 or peg_225

26. Decanoyl-[acyl-carrier protein]:malonyl-CoA, EC 1.3.1.9, 2.3.1.86
   NADH + (2E)-Decenoyl-[acp] + H+ -> NAD + Decanoyl-ACP  (cytosol)
   Genes: peg_1646

27. (3R)-3-Hydroxybutanoyl-[acyl-carrier-protein] hydro-lyase, EC 2.3.1.85, 2.3.1.86, 4.2.1.58
   (R)-3-Hydroxyoctanoyl-[acyl-carrier protein] <-> H2O + (2E)-Octenoyl-[acp]  (cytosol)
   Genes: peg_1034 or peg_225

28. Octanoyl-[acyl-carrier protein]:malonyl-CoA, EC 1.3.1.9, 2.3.1.86
   NADH + H+ + (2E)-Octenoyl-[acp] -> Octanoyl-ACP + NAD  (cytosol)
   Genes: peg_1646

29. (3R)-3-Hydroxybutanoyl-[acyl-carrier-protein] hydro-lyase, EC 2.3.1.85, 2.3.1.86, 4.2.1.58
   D-3-Hydroxyhexanoyl-[acp] <-> H2O + (2E)-Hexenoyl-[acp]  (cytosol)
   Genes: peg_1034 or peg_225

30. Hexanoyl-[acyl-carrier protein]:malonyl-CoA, EC 1.3.1.9, 2.3.1.86
   NADH + (2E)-Hexenoyl-[acp] + H+ -> Hexanoyl-ACP + NAD  (cytosol)
   Genes: peg_1646

31. (3R)-3-Hydroxypalmitoyl-[acyl-carrier-protein] hydro-lyase, EC 2.3.1.85, 2.3.1.86, 4.2.1.59
   HMA <-> (2E)-Tetradecenoyl-[acp] + H2O  (cytosol)
   Genes: peg_1034 or peg_225

32. Tetradecanoyl-[acyl-carrier protein]:malonyl-CoA, EC 1.3.1.9, 2.3.1.86
   NADH + (2E)-Tetradecenoyl-[acp] + H+ -> NAD + Myristoyl-ACP  (cytosol)
   Genes: peg_1646

Subsystem: Fatty acid biosynthesis